A KEGG organism pathway
Organism: Anaerocellum diazotrophicum (Prokaryotes > Bacteria > other Bacillota > Caldicellulosiruptor)
The steps and any description are KEGG's general ones. This genome's genes are matched to them by orthology.
Only part of this genome's gene assignments is listed here.

## Reaction sequence 1
1) D-Fructose 6-phosphate + D-Glyceraldehyde 3-phosphate <=> D-Erythrose 4-phosphate + D-Xylulose 5-phosphate (R01067, EC 2.2.1.1). Catalysed by transketolase: CaldiYA01_02010, tkt (CaldiYA01_05360), CaldiYA01_05370.
2) D-Erythrose 4-phosphate + D-Fructose 6-phosphate <=> Sedoheptulose 7-phosphate + D-Glyceraldehyde 3-phosphate. Sedoheptulose 7-phosphate + D-Glyceraldehyde 3-phosphate <=> D-Erythrose 4-phosphate + D-Fructose 6-phosphate (R08575, EC 2.2.1.2). Catalysed by transaldolase: tal (CaldiYA01_10290).
3) Sedoheptulose 7-phosphate + D-Glyceraldehyde 3-phosphate <=> D-Ribose 5-phosphate + D-Xylulose 5-phosphate (R01641, EC 2.2.1.1). Catalysed by transketolase: CaldiYA01_02010, tkt, CaldiYA01_05370.
4) D-Xylulose 5-phosphate <=> D-Ribulose 5-phosphate. D-Ribulose 5-phosphate <=> D-Xylulose 5-phosphate (R01529, EC 5.1.3.1). Catalysed by ribulose-phosphate 3-epimerase: rpe (CaldiYA01_14630).
5) D-Ribulose 5-phosphate <=> D-Ribose 5-phosphate. D-Ribose 5-phosphate <=> D-Ribulose 5-phosphate (R01056, EC 5.3.1.6). Catalysed by ribose 5-phosphate isomerase B: CaldiYA01_18220.

## Reaction sequence 2
1) Acetyl-CoA <=> Acetyl phosphate. Acetyl-CoA + Orthophosphate <=> CoA + Acetyl phosphate (R00230, EC 2.3.1.8). Catalysed by phosphate acetyltransferase: pta (CaldiYA01_10240).
2) Acetyl phosphate <=> Acetate. ATP + Acetate <=> ADP + Acetyl phosphate (R00315, EC 2.7.2.1). Catalysed by acetate kinase: CaldiYA01_10250.

## Reaction sequence 3 (genes listed for only part of it)
1) CO2 + D-Ribulose 1,5-bisphosphate <=> 3-Phospho-D-glycerate. Reaction R00024.
2) 3-Phospho-D-glycerate <=> 3-Phospho-D-glyceroyl phosphate. ATP + 3-Phospho-D-glycerate <=> ADP + 3-Phospho-D-glyceroyl phosphate (R01512, EC 2.7.2.3). Catalysed by phosphoglycerate kinase: pgk_tpi (CaldiYA01_11130).
3) 3-Phospho-D-glyceroyl phosphate <=> D-Glyceraldehyde 3-phosphate. D-Glyceraldehyde 3-phosphate + Orthophosphate + NAD+ <=> 3-Phospho-D-glyceroyl phosphate + NADH + H+ (R01061, EC 1.2.1.12). Catalysed by glyceraldehyde 3-phosphate dehydrogenase (phosphorylating): CaldiYA01_11120.
4) D-Glyceraldehyde 3-phosphate <=> Glycerone phosphate (R01015, EC 5.3.1.1). Catalysed by triosephosphate isomerase (TIM): pgk_tpi.
5) D-Glyceraldehyde 3-phosphate + Glycerone phosphate <=> D-Fructose 1,6-bisphosphate. D-Fructose 1,6-bisphosphate <=> Glycerone phosphate + D-Glyceraldehyde 3-phosphate (R01068, EC 4.1.2.13). Catalysed by fructose-bisphosphate aldolase, class II: CaldiYA01_01160, CaldiYA01_18330.
6) D-Fructose 1,6-bisphosphate <=> D-Fructose 6-phosphate. Reaction R00762.
7) D-Fructose 6-phosphate + D-Glyceraldehyde 3-phosphate <=> D-Erythrose 4-phosphate + D-Xylulose 5-phosphate. Reaction R01067 (CaldiYA01_02010, tkt, CaldiYA01_05370), as in step 1 of reaction sequence 1.
8) D-Erythrose 4-phosphate + Glycerone phosphate <=> Sedoheptulose 1,7-bisphosphate. Sedoheptulose 1,7-bisphosphate <=> Glycerone phosphate + D-Erythrose 4-phosphate (R01829, EC 4.1.2.13). Catalysed by fructose-bisphosphate aldolase, class II: CaldiYA01_01160, CaldiYA01_18330.
9) From the product of step 7: D-Erythrose 4-phosphate + D-Fructose 6-phosphate <=> Sedoheptulose 7-phosphate + D-Glyceraldehyde 3-phosphate. Reaction R08575 (tal), as in step 2 of reaction sequence 1.
10) From the product of step 8: Sedoheptulose 1,7-bisphosphate <=> Sedoheptulose 7-phosphate. Reaction R01845.
11) Sedoheptulose 7-phosphate + D-Glyceraldehyde 3-phosphate <=> D-Ribose 5-phosphate + D-Xylulose 5-phosphate. Reaction R01641 (CaldiYA01_02010, tkt, CaldiYA01_05370), as in step 3 of reaction sequence 1.
12) D-Ribose 5-phosphate <=> D-Ribulose 5-phosphate. Reaction R01056 (CaldiYA01_18220), as in step 5 of reaction sequence 1.
13) From the product of step 11: D-Xylulose 5-phosphate <=> D-Ribulose 5-phosphate. Reaction R01529 (rpe), as in step 4 of reaction sequence 1.
14) D-Ribulose 5-phosphate <=> D-Ribulose 1,5-bisphosphate. Reaction R01523.

## Reaction sequence 4 (genes listed for only part of it)
1) beta-D-Glucose 6-phosphate <=> D-Glucono-1,5-lactone 6-phosphate. Reaction R02736 or R10907.
2) D-Glucono-1,5-lactone 6-phosphate <=> 6-Phospho-D-gluconate. Reaction R02035.
3) 6-Phospho-D-gluconate <=> D-Ribulose 5-phosphate. Reaction R01528 or R10221.
4) D-Ribulose 5-phosphate <=> D-Xylulose 5-phosphate. Reaction R01529 (rpe), as in step 4 of reaction sequence 1.
5) From the product of step 3: D-Ribulose 5-phosphate <=> D-Ribose 5-phosphate. Reaction R01056 (CaldiYA01_18220), as in step 5 of reaction sequence 1.
6) D-Ribose 5-phosphate + D-Xylulose 5-phosphate <=> Sedoheptulose 7-phosphate + D-Glyceraldehyde 3-phosphate. Reaction R01641 (CaldiYA01_02010, tkt, CaldiYA01_05370), as in step 3 of reaction sequence 1.
7) Sedoheptulose 7-phosphate + D-Glyceraldehyde 3-phosphate <=> D-Erythrose 4-phosphate + D-Fructose 6-phosphate. Reaction R08575 (tal), as in step 2 of reaction sequence 1.
8) D-Erythrose 4-phosphate + D-Xylulose 5-phosphate <=> D-Fructose 6-phosphate + D-Glyceraldehyde 3-phosphate. Reaction R01067 (CaldiYA01_02010, tkt, CaldiYA01_05370), as in step 1 of reaction sequence 1.
9) D-Fructose 6-phosphate <=> alpha-D-Glucose 6-phosphate. alpha-D-Glucose 6-phosphate <=> D-Fructose 6-phosphate (R13199, EC 5.3.1.9). Catalysed by glucose/mannose-6-phosphate isomerase: CaldiYA01_18350.
10) alpha-D-Glucose 6-phosphate <=> beta-D-Glucose 6-phosphate (R02739, EC 5.3.1.9). Catalysed by glucose/mannose-6-phosphate isomerase: CaldiYA01_18350.

## Reaction sequence 5 (genes listed for only part of it)
1) D-Gluconic acid <=> 2-Dehydro-3-deoxy-D-gluconate. Reaction R01538.
2) 2-Dehydro-3-deoxy-D-gluconate <=> 2-Dehydro-3-deoxy-6-phospho-D-gluconate. ATP + 2-Dehydro-3-deoxy-D-gluconate <=> ADP + 2-Dehydro-3-deoxy-6-phospho-D-gluconate (R01541, EC 2.7.1.45). Catalysed by 2-dehydro-3-deoxygluconokinase: CaldiYA01_01210.
3) 2-Dehydro-3-deoxy-6-phospho-D-gluconate <=> D-Glyceraldehyde 3-phosphate + Pyruvate (R05605, EC 4.1.2.14). Catalysed by 2-dehydro-3-deoxyphosphogluconate aldolase / (4S)-4-hydroxy-2-oxoglutarate aldolase: CaldiYA01_01200.
4) D-Glyceraldehyde 3-phosphate <=> 3-Phospho-D-glyceroyl phosphate. Reaction R01061 (CaldiYA01_11120), as in step 3 of reaction sequence 3.
5) 3-Phospho-D-glyceroyl phosphate <=> 3-Phospho-D-glycerate. Reaction R01512 (pgk_tpi), as in step 2 of reaction sequence 3.

## Further reactions
* Fumarate <=> (S)-Malate. (S)-Malate <=> Fumarate + H2O (R01082, EC 4.2.1.2). Catalysed by fumarate hydratase subunit alpha: fumA (CaldiYA01_24150); fumarate hydratase subunit beta: fumX (CaldiYA01_19530).
* Acetyl-CoA <=> Pyruvate. 2 Reduced ferredoxin + Acetyl-CoA + CO2 + 2 H+ <=> 2 Oxidized ferredoxin + Pyruvate + CoA (R01196, EC 1.2.7.1, 1.2.7.11). Catalysed by pyruvate ferredoxin oxidoreductase alpha subunit: CaldiYA01_08310, CaldiYA01_15970; pyruvate ferredoxin oxidoreductase beta subunit: CaldiYA01_15960; pyruvate ferredoxin oxidoreductase delta subunit: porD (CaldiYA01_15980); pyruvate ferredoxin oxidoreductase gamma subunit: CaldiYA01_08300, CaldiYA01_15990; 2-oxoglutarate/2-oxoacid ferredoxin oxidoreductase subunit alpha: CaldiYA01_14130; 2-oxoglutarate/2-oxoacid ferredoxin oxidoreductase subunit beta: CaldiYA01_14120.
* Pyruvate <=> Phosphoenolpyruvate. ATP + Pyruvate + Orthophosphate <=> AMP + Phosphoenolpyruvate + Diphosphate (R00206, EC 2.7.9.1). Catalysed by pyruvate, orthophosphate dikinase: ppdK (CaldiYA01_11100).
* Succinyl-CoA <=> 2-Oxoglutarate. 2 Reduced ferredoxin + Succinyl-CoA + CO2 + 2 H+ <=> 2 Oxidized ferredoxin + 2-Oxoglutarate + CoA (R01197, EC 1.2.7.11, 1.2.7.3). Catalysed by 2-oxoglutarate/2-oxoacid ferredoxin oxidoreductase subunit alpha: CaldiYA01_14130; 2-oxoglutarate/2-oxoacid ferredoxin oxidoreductase subunit beta: CaldiYA01_14120; 2-oxoglutarate ferredoxin oxidoreductase subunit delta: CaldiYA01_14140; 2-oxoglutarate ferredoxin oxidoreductase subunit gamma: CaldiYA01_14110.
* Isocitrate <=> cis-Aconitate. Isocitrate <=> cis-Aconitate + H2O (R01900, EC 4.2.1.3). Catalysed by aconitate hydratase: CaldiYA01_19280.
* cis-Aconitate <=> Citrate. Citrate <=> cis-Aconitate + H2O (R01325, EC 4.2.1.3). Catalysed by aconitate hydratase: CaldiYA01_19280.
* Oxaloacetate + Acetyl-CoA <=> Citrate. Citrate + CoA <=> Acetyl-CoA + H2O + Oxaloacetate (R00351, EC 2.3.3.3). Catalysed by citrate (Re)-synthase: CaldiYA01_03730, CaldiYA01_19300, CaldiYA01_19440.
* 2-Oxoglutarate <=> L-Glutamate. L-Glutamate + NADP+ + H2O <=> 2-Oxoglutarate + Ammonia + NADPH + H+ (R00248, EC 1.4.1.13). Catalysed by glutamate synthase (NADPH) small chain: CaldiYA01_18100.
* Glycine <=> L-Serine. 5,10-Methylenetetrahydrofolate + Glycine + H2O <=> Tetrahydrofolate + L-Serine (R00945, EC 2.1.2.1). Catalysed by glycine hydroxymethyltransferase: glyA (CaldiYA01_14500).
* Hydroxypyruvate <=> D-Glycerate. D-Glycerate + NAD+ <=> Hydroxypyruvate + NADH + H+ (R01388, EC 1.1.1.26). Catalysed by glyoxylate reductase: CaldiYA01_01180.
* D-Glycerate <=> 2-Phospho-D-glycerate. D-Glycerate + ATP <=> 2-Phospho-D-glycerate + ADP (R08572, EC 2.7.1.165). Catalysed by glycerate 2-kinase: garK (CaldiYA01_05250).
* 2-Phospho-D-glycerate <=> Phosphoenolpyruvate. 2-Phospho-D-glycerate <=> Phosphoenolpyruvate + H2O (R00658, EC 4.2.1.11). Catalysed by enolase 1/2/3: eno (CaldiYA01_11150).
* Phenylacetic acid <=> Phenylacetyl-CoA. ATP + Phenylacetic acid + CoA <=> AMP + Diphosphate + Phenylacetyl-CoA (R02539, EC 6.2.1.30). Catalysed by phenylacetate-CoA ligase: CaldiYA01_10110, paaK (CaldiYA01_10140), CaldiYA01_14920.
* CO2 <=> Formylmethanofuran. Formylmethanofuran + 2 Oxidized ferredoxin + H2O <=> Methanofuran + 2 Reduced ferredoxin + CO2 + 2 H+ (R03015, EC 1.2.7.12). Catalysed by formylmethanofuran dehydrogenase subunit E: CaldiYA01_21210.
* CO2 <=> CO. CO + H2O + 2 Oxidized ferredoxin <=> CO2 + 2 Reduced ferredoxin + 2 H+ (R07157, EC 1.2.7.4). Catalysed by anaerobic carbon-monoxide dehydrogenase iron sulfur subunit: CaldiYA01_01650, CaldiYA01_16520.
* Formate + Tetrahydrofolate <=> 10-Formyltetrahydrofolate. Tetrahydrofolate + Formate + ATP <=> ADP + Orthophosphate + 10-Formyltetrahydrofolate (R00943, EC 6.3.4.3). Catalysed by formate--tetrahydrofolate ligase: fhs (CaldiYA01_03860).
* 10-Formyltetrahydrofolate <=> 5,10-Methenyltetrahydrofolate. 5,10-Methenyltetrahydrofolate + H2O <=> 10-Formyltetrahydrofolate + H+ (R01655, EC 3.5.4.9). Catalysed by methylenetetrahydrofolate dehydrogenase (NADP+) / methenyltetrahydrofolate cyclohydrolase: folD (CaldiYA01_15200).
* 5,10-Methenyltetrahydrofolate <=> 5,10-Methylenetetrahydrofolate. 5,10-Methylenetetrahydrofolate + NADP+ <=> 5,10-Methenyltetrahydrofolate + NADPH (R01220, EC 1.5.1.5). Catalysed by methylenetetrahydrofolate dehydrogenase (NADP+) / methenyltetrahydrofolate cyclohydrolase: folD.
* 5,10-Methylenetetrahydrofolate <=> 5-Methyltetrahydrofolate. 5-Methyltetrahydrofolate + NAD+ <=> 5,10-Methylenetetrahydrofolate + NADH + H+ (R07168, EC 1.5.1.54). Catalysed by methionine synthase / methylenetetrahydrofolate reductase (NADH): metF-2 (CaldiYA01_20920).
* Fumarate <=> Succinate. Fumarate + Coenzyme M + Coenzyme B <=> Succinate + Coenzyme M 7-mercaptoheptanoylthreonine-phosphate heterodisulfide (R10660, EC 1.3.4.1). Catalysed by fumarate reductase (CoM/CoB) subunit A: CaldiYA01_05050.
* (2R)-O-Phospho-3-sulfolactate <=> (2R)-3-Sulfolactate. (2R)-O-Phospho-3-sulfolactate + H2O <=> (2R)-3-Sulfolactate + Orthophosphate (R05789, EC 3.1.3.71). Catalysed by 2-phosphosulfolactate phosphatase: comB (CaldiYA01_21100).
* D-Glyceraldehyde <=> D-Glycerate. D-Glyceraldehyde + H2O + Oxidized ferredoxin <=> D-Glycerate + H+ + Reduced ferredoxin (R08571, EC 1.2.7.5). Catalysed by aldehyde:ferredoxin oxidoreductase: CaldiYA01_16510.
* L-Aspartate <=> 4-Phospho-L-aspartate. ATP + L-Aspartate <=> ADP + 4-Phospho-L-aspartate (R00480, EC 2.7.2.4). Catalysed by aspartate kinase: CaldiYA01_05970.
* 4-Phospho-L-aspartate <=> L-Aspartate 4-semialdehyde. L-Aspartate 4-semialdehyde + Orthophosphate + NADP+ <=> 4-Phospho-L-aspartate + NADPH + H+ (R02291, EC 1.2.1.11). Catalysed by aspartate-semialdehyde dehydrogenase: asd (CaldiYA01_13710).
* L-Xylulose 5-phosphate <=> L-Ribulose 5-phosphate. L-Ribulose 5-phosphate <=> L-Xylulose 5-phosphate (R03244, EC 5.1.3.22). Catalysed by L-ribulose-5-phosphate 3-epimerase: CaldiYA01_01920.
* L-Ribulose 5-phosphate <=> D-Xylulose 5-phosphate (R05850, EC 5.1.3.4). Catalysed by L-ribulose-5-phosphate 4-epimerase: araD (CaldiYA01_03720).
* D-Galacturonate <=> D-Tagaturonate (R01983, EC 5.3.1.12). Catalysed by glucuronate isomerase: uxaC (CaldiYA01_11160).
* D-Fructose 6-phosphate <=> D-Fructose 1,6-bisphosphate. ATP + D-Fructose 6-phosphate <=> ADP + D-Fructose 1,6-bisphosphate (R00756, EC 2.7.1.11). Catalysed by 6-phosphofructokinase 1: pfkA (CaldiYA01_12440); ATP-dependent phosphofructokinase / diphosphate-dependent phosphofructokinase: pfp (CaldiYA01_07090).
* Sulfate <=> Adenylyl sulfate. ATP + Sulfate <=> Diphosphate + Adenylyl sulfate (R00529, EC 2.7.7.4). Catalysed by sulfate adenylyltransferase subunit 1: cysN (CaldiYA01_13130); sulfate adenylyltransferase subunit 2: cysD (CaldiYA01_13140).
* Sulfite <=> Hydrogen sulfide. Hydrogen sulfide + 3 NADP+ + 3 H2O <=> Sulfite + 3 NADPH + 3 H+ (R00858, EC 1.8.1.2). Catalysed by anaerobic sulfite reductase subunit C: CaldiYA01_13190.
* Adenylyl sulfate <=> Sulfite. AMP + Sulfite + FAD <=> Adenylyl sulfate + FADH2 (R08553, EC 1.8.99.2). Catalysed by adenylylsulfate reductase, subunit A: CaldiYA01_13160; adenylylsulfate reductase, subunit B: CaldiYA01_13150.
* (Z)-But-2-ene-1,2,3-tricarboxylate <=> (2S,3R)-3-Hydroxybutane-1,2,3-tricarboxylate. (2S,3R)-3-Hydroxybutane-1,2,3-tricarboxylate <=> (Z)-But-2-ene-1,2,3-tricarboxylate + H2O (R04425, EC 4.2.1.99). Catalysed by aconitate hydratase A / 2-methylisocitrate dehydratase: CaldiYA01_19280.
* Acetylene <=> Ethylene. Acetylene + Reduced ferredoxin + 2 H+ + ATP + H2O <=> Ethylene + Oxidized ferredoxin + ADP + Orthophosphate (R05496, EC 1.18.6.1). Catalysed by nitrogenase molybdenum-iron protein alpha chain: CaldiYA01_19370; nitrogenase iron protein NifH: nifH (CaldiYA01_19400); nitrogenase molybdenum-iron protein beta chain: CaldiYA01_19360.
* Glycolate <=> Glyoxylate. Glycolate + NAD+ <=> Glyoxylate + NADH + H+ (R00717, EC 1.1.1.26). Catalysed by glyoxylate reductase: CaldiYA01_01180.
* Pyruvate <=> Phosphoenolpyruvate. ATP + Pyruvate <=> ADP + Phosphoenolpyruvate (R00200, EC 2.7.1.40). Catalysed by pyruvate kinase: pyk (CaldiYA01_12430).
* Pyruvate <=> Acetyl-CoA. Pyruvate + CoA + NAD+ <=> Acetyl-CoA + CO2 + NADH + H+ (R00209, EC 1.2.1.104). Catalysed by dihydrolipoyl dehydrogenase: CaldiYA01_17470; pyruvate dehydrogenase E2 component (dihydrolipoyllysine-residue acetyltransferase): acoC (CaldiYA01_17480).
* Oxaloacetate <=> Phosphoenolpyruvate. GTP + Oxaloacetate <=> GDP + Phosphoenolpyruvate + CO2 (R00431, EC 4.1.1.32). Catalysed by phosphoenolpyruvate carboxykinase (GTP): pckG (CaldiYA01_20540).
* Oxaloacetate <=> Phosphoenolpyruvate. ITP + Oxaloacetate <=> IDP + Phosphoenolpyruvate + CO2 (R00726, EC 4.1.1.32). Catalysed by phosphoenolpyruvate carboxykinase (GTP): pckG.
* L-Glutamate <=> L-Glutamine. 2 L-Glutamate + NADP+ <=> L-Glutamine + 2-Oxoglutarate + NADPH + H+ (R00114, EC 1.4.1.13). Catalysed by glutamate synthase (NADPH) small chain: CaldiYA01_18100.
* 2-Oxoglutarate <=> Succinyl-CoA. 2-Oxoglutarate + CoA + NAD+ <=> Succinyl-CoA + CO2 + NADH + H+ (R08549, EC 1.2.1.105). Catalysed by dihydrolipoyl dehydrogenase: CaldiYA01_17470.
* L-Glutamate <=> L-Glutamyl-tRNA(Glu). tRNA(Glu) + L-Glutamate + ATP <=> L-Glutamyl-tRNA(Glu) + Diphosphate + AMP (R05578, EC 6.1.1.17). Catalysed by glutamyl-tRNA synthetase: gltX_2 (CaldiYA01_15460).
* L-Glutamyl-tRNA(Glu) <=> (S)-4-Amino-5-oxopentanoate. L-Glutamyl-tRNA(Glu) + NADPH + H+ <=> (S)-4-Amino-5-oxopentanoate + tRNA(Glu) + NADP+ (R04109, EC 1.2.1.70). Catalysed by glutamyl-tRNA reductase: hemA (CaldiYA01_13120).
* (S)-4-Amino-5-oxopentanoate <=> 5-Aminolevulinate. 5-Aminolevulinate <=> (S)-4-Amino-5-oxopentanoate (R02272, EC 5.4.3.8). Catalysed by glutamate-1-semialdehyde 2,1-aminomutase: hemL (CaldiYA01_13070).
* 5-Aminolevulinate <=> Porphobilinogen. 2 5-Aminolevulinate <=> Porphobilinogen + 2 H2O (R00036, EC 4.2.1.24). Catalysed by porphobilinogen synthase: hemB (CaldiYA01_13080).
* Porphobilinogen <=> Hydroxymethylbilane. 4 Porphobilinogen + H2O <=> Hydroxymethylbilane + 4 Ammonia (R00084, EC 2.5.1.61). Catalysed by hydroxymethylbilane synthase: hemC (CaldiYA01_13100).
* Hydroxymethylbilane <=> Uroporphyrinogen III. Hydroxymethylbilane <=> Uroporphyrinogen III + H2O (R03165, EC 4.2.1.75). Catalysed by uroporphyrinogen III methyltransferase / synthase: hemD (CaldiYA01_13090).
* Uroporphyrinogen III <=> Precorrin 2. 2 S-Adenosyl-L-methionine + Uroporphyrinogen III <=> 2 S-Adenosyl-L-homocysteine + Precorrin 2 (R03194, EC 2.1.1.107). Catalysed by uroporphyrinogen III methyltransferase / synthase: hemD.
* Isocitrate <=> 2-Oxoglutarate. Isocitrate + NAD+ <=> 2-Oxoglutarate + CO2 + NADH + H+ (R00709, EC 1.1.1.41). Catalysed by isocitrate dehydrogenase (NAD+): citC (CaldiYA01_19270).
* 3-Phospho-D-glycerate <=> 3-Phosphonooxypyruvate. 3-Phospho-D-glycerate + NAD+ <=> 3-Phosphonooxypyruvate + NADH + H+ (R01513, EC 1.1.1.95). Catalysed by D-3-phosphoglycerate dehydrogenase / 2-oxoglutarate reductase: CaldiYA01_04690.
* Glycerone phosphate <=> Methylglyoxal. Glycerone phosphate <=> Methylglyoxal + Orthophosphate (R01016, EC 4.2.3.3). Catalysed by methylglyoxal synthase: mgsA (CaldiYA01_11980).
* D-Fructose 6-phosphate <=> D-Fructose 1,6-bisphosphate. Diphosphate + D-Fructose 6-phosphate <=> Orthophosphate + D-Fructose 1,6-bisphosphate (R00764, EC 2.7.1.90). Catalysed by ATP-dependent phosphofructokinase / diphosphate-dependent phosphofructokinase: pfp.
* D-Ribose 5-phosphate <=> 5-Phospho-alpha-D-ribose 1-diphosphate. ATP + D-Ribose 5-phosphate <=> AMP + 5-Phospho-alpha-D-ribose 1-diphosphate (R01049, EC 2.7.6.1). Catalysed by ribose-phosphate pyrophosphokinase: prsA (CaldiYA01_18180).
* Glutaconyl-1-CoA <=> Crotonoyl-CoA. Glutaconyl-1-CoA <=> Crotonoyl-CoA + CO2 (R03028, EC 1.3.8.6, 7.2.4.5). Catalysed by carboxybiotin decarboxylase: CaldiYA01_02820; glutaconyl-CoA/methylmalonyl-CoA decarboxylase subunit gamma: CaldiYA01_02810, bcc (CaldiYA01_11890).
* L-Serine <=> O-Acetyl-L-serine. L-Serine + Acetyl-CoA <=> O-Acetyl-L-serine + CoA (R00586, EC 2.3.1.30). Catalysed by serine O-acetyltransferase: CaldiYA01_03550.
* Hydrogen sulfide + O-Acetyl-L-serine <=> Acetate + L-Cysteine. O-Acetyl-L-serine + Hydrogen sulfide <=> L-Cysteine + Acetate (R00897, EC 2.5.1.47). Catalysed by cysteine synthase: cysK2 (CaldiYA01_09180).
* L-Serine <=> 5,10-Methylenetetrahydromethanopterin. L-Serine + 5,6,7,8-Tetrahydromethanopterin <=> 5,10-Methylenetetrahydromethanopterin + Glycine + H2O (R09099, EC 2.1.2.1). Catalysed by glycine hydroxymethyltransferase: glyA.
* 2-Phospho-D-glycerate <=> 3-Phospho-D-glycerate (R01518, EC 5.4.2.12). Catalysed by 2,3-bisphosphoglycerate-independent phosphoglycerate mutase: gpmI (CaldiYA01_11140).
* alpha-D-Glucose 6-phosphate <=> beta-D-Fructose 6-phosphate (R02740, EC 5.3.1.9). Catalysed by glucose/mannose-6-phosphate isomerase: CaldiYA01_18350.
* Formylmethanofuran <=> Formate. Formylmethanofuran + H2O <=> Formate + Methanofuran (R08060, EC 1.2.7.12). Catalysed by formylmethanofuran dehydrogenase subunit E: CaldiYA01_21210.
* 2-Dehydro-3-deoxy-D-gluconate <=> (4S)-4,6-Dihydroxy-2,5-dioxohexanoate. 2-Dehydro-3-deoxy-D-gluconate + NAD+ <=> (4S)-4,6-Dihydroxy-2,5-dioxohexanoate + NADH + H+ (R01542, EC 1.1.1.127). Catalysed by 2-dehydro-3-deoxy-D-gluconate 5-dehydrogenase: CaldiYA01_01230.
* L-Aspartate 4-semialdehyde <=> (2S,4S)-4-Hydroxy-2,3,4,5-tetrahydrodipicolinate. L-Aspartate 4-semialdehyde + Pyruvate <=> (2S,4S)-4-Hydroxy-2,3,4,5-tetrahydrodipicolinate + H2O (R10147, EC 4.3.3.7). Catalysed by 4-hydroxy-tetrahydrodipicolinate synthase: dapA_1 (CaldiYA01_01490), dapA_2 (CaldiYA01_13720).
* Ammonia <=> L-Glutamine. ATP + L-Glutamate + Ammonia <=> ADP + Orthophosphate + L-Glutamine (R00253, EC 6.3.1.2). Catalysed by glutamine synthetase: CaldiYA01_18110.
* 3'-Phosphoadenylyl sulfate <=> Adenylyl sulfate. 3'-Phosphoadenylyl sulfate + H2O <=> Adenylyl sulfate + Orthophosphate (R00508, EC 3.1.3.7). Catalysed by bifunctional oligoribonuclease and PAP phosphatase NrnA: CaldiYA01_14570.
* Hydrogen sulfide <=> Sulfite. Sulfite + 3 NADH + 3 H+ <=> Hydrogen sulfide + 3 NAD+ + 3 H2O (R10146). Catalysed by anaerobic sulfite reductase subunit C: CaldiYA01_13190.
* Nitrogen <=> Ammonia. 16 ATP + Nitrogen + 8 Reduced ferredoxin + 8 H+ + 16 H2O <=> 16 Orthophosphate + 16 ADP + 8 Oxidized ferredoxin + 2 Ammonia + Hydrogen (R05185, EC 1.18.6.1). Catalysed by nitrogenase molybdenum-iron protein alpha chain: CaldiYA01_19370; nitrogenase iron protein NifH: nifH; nitrogenase molybdenum-iron protein beta chain: CaldiYA01_19360.
* D-Glucose 1-phosphate <=> UDP-glucose. UTP + D-Glucose 1-phosphate <=> Diphosphate + UDP-glucose (R00289, EC 2.7.7.9). Catalysed by UTP--glucose-1-phosphate uridylyltransferase: gtaB (CaldiYA01_13540).
* O-Phospho-L-serine <=> L-Serine. O-Phospho-L-serine + H2O <=> L-Serine + Orthophosphate (R00582, EC 3.1.3.3). Catalysed by phosphoserine phosphatase: CaldiYA01_11840.
* Ethanol <=> Acetaldehyde. Ethanol + NAD+ <=> Acetaldehyde + NADH + H+ (R00754, EC 1.1.1.1). Catalysed by alcohol dehydrogenase: CaldiYA01_03630.
* D-Fructose 1-phosphate <=> Glycerone phosphate. D-Fructose 1-phosphate <=> Glycerone phosphate + D-Glyceraldehyde (R02568, EC 4.1.2.13). Catalysed by fructose-bisphosphate aldolase, class II: CaldiYA01_01160, CaldiYA01_18330.
* beta-D-Glucose <=> beta-D-Glucose 6-phosphate. ATP + beta-D-Glucose <=> ADP + beta-D-Glucose 6-phosphate (R01600, EC 2.7.1.2). Catalysed by glucokinase: CaldiYA01_19010.
* alpha-D-Glucose <=> alpha-D-Glucose 6-phosphate. ATP + alpha-D-Glucose <=> ADP + alpha-D-Glucose 6-phosphate (R01786, EC 2.7.1.2). Catalysed by glucokinase: CaldiYA01_19010.
* myo-Inositol <=> 2,4,6/3,5-Pentahydroxycyclohexanone. myo-Inositol + NAD+ <=> 2,4,6/3,5-Pentahydroxycyclohexanone + NADH + H+ (R01183, EC 1.1.1.18). Catalysed by myo-inositol 2-dehydrogenase / D-chiro-inositol 1-dehydrogenase: CaldiYA01_01420.
* D-Glucuronate <=> D-Fructuronate (R01482, EC 5.3.1.12). Catalysed by glucuronate isomerase: uxaC.
* L-Homoserine <=> O-Phospho-L-homoserine. ATP + L-Homoserine <=> ADP + O-Phospho-L-homoserine (R01771, EC 2.7.1.39). Catalysed by homoserine kinase: thrB (CaldiYA01_05980).
* O-Phospho-L-homoserine <=> L-Threonine. O-Phospho-L-homoserine + H2O <=> L-Threonine + Orthophosphate (R01466, EC 4.2.3.1). Catalysed by threonine synthase: thrC (CaldiYA01_17990).
* L-Homoserine <=> L-Aspartate 4-semialdehyde. L-Homoserine + NAD+ <=> L-Aspartate 4-semialdehyde + NADH + H+ (R01773, EC 1.1.1.3). Catalysed by homoserine dehydrogenase: hom (CaldiYA01_05990).
* L-Homoserine <=> L-Aspartate 4-semialdehyde. L-Homoserine + NADP+ <=> L-Aspartate 4-semialdehyde + NADPH + H+ (R01775, EC 1.1.1.3). Catalysed by homoserine dehydrogenase: hom.
* L-Homoserine <=> O-Succinyl-L-homoserine. Succinyl-CoA + L-Homoserine <=> CoA + O-Succinyl-L-homoserine (R01777, EC 2.3.1.46). Catalysed by homoserine O-acetyltransferase/O-succinyltransferase: metX (CaldiYA01_13810).
* Pectin <=> Pectate. Pectin + n H2O <=> n Methanol + Pectate (R02362, EC 3.1.1.11). Catalysed by pectinesterase: CaldiYA01_01130.
* Digalacturonate <=> D-Galacturonate. Digalacturonate + H2O <=> 2 D-Galacturonate (R07413, EC 3.2.1.67). Catalysed by galacturan 1,4-alpha-galacturonidase: CaldiYA01_05680.
* L-Rhamnose <=> L-Rhamnulose (R02437, EC 5.3.1.14). Catalysed by L-rhamnose isomerase: rhaA (CaldiYA01_17440).
* L-Rhamnulose <=> L-Rhamnulose 1-phosphate. ATP + L-Rhamnulose <=> ADP + L-Rhamnulose 1-phosphate (R03014, EC 2.7.1.5). Catalysed by rhamnulokinase: CaldiYA01_16310.
* (S)-Lactate <=> Pyruvate. (S)-Lactate + NAD+ <=> Pyruvate + NADH + H+ (R00703, EC 1.1.1.27). Catalysed by L-lactate dehydrogenase: ldh1 (CaldiYA01_06440).
* D-Mannonate <=> D-Fructuronate. D-Mannonate + NAD+ <=> D-Fructuronate + NADH + H+ (R02454, EC 1.1.1.57). Catalysed by fructuronate reductase: CaldiYA01_16170.
* N-Succinyl-LL-2,6-diaminoheptanedioate <=> LL-2,6-Diaminoheptanedioate. N-Succinyl-LL-2,6-diaminoheptanedioate + H2O <=> Succinate + LL-2,6-Diaminoheptanedioate (R02734, EC 3.5.1.18). Catalysed by succinyl-diaminopimelate desuccinylase: CaldiYA01_20220.
* LL-2,6-Diaminoheptanedioate <=> meso-2,6-Diaminoheptanedioate (R02735, EC 5.1.1.7). Catalysed by diaminopimelate epimerase: CaldiYA01_04760.
* meso-2,6-Diaminoheptanedioate <=> L-Lysine. meso-2,6-Diaminoheptanedioate <=> L-Lysine + CO2 (R00451, EC 4.1.1.20). Catalysed by diaminopimelate decarboxylase: lysA (CaldiYA01_16830).
* L-Fucose <=> L-Fuculose (R03163, EC 5.3.1.25, 5.3.1.3). Catalysed by L-fucose/D-arabinose isomerase: fucI (CaldiYA01_05230).
* L-Fuculose 1-phosphate <=> (S)-Lactaldehyde + Glycerone phosphate. L-Fuculose 1-phosphate <=> Glycerone phosphate + (S)-Lactaldehyde (R02262, EC 4.1.2.17). Catalysed by L-fuculose-phosphate aldolase: CaldiYA01_02430, fucA (CaldiYA01_17550).
* D-Allose 6-phosphate <=> D-Allulose 6-phosphate (R09030, EC 5.3.1.6). Catalysed by ribose 5-phosphate isomerase B: CaldiYA01_18220.
* 2,3,4,5-Tetrahydrodipicolinate <=> (2S,4S)-4-Hydroxy-2,3,4,5-tetrahydrodipicolinate. 2,3,4,5-Tetrahydrodipicolinate + NAD+ + H2O <=> (2S,4S)-4-Hydroxy-2,3,4,5-tetrahydrodipicolinate + NADH + H+ (R04198, EC 1.17.1.8). Catalysed by 4-hydroxy-tetrahydrodipicolinate reductase: dapB (CaldiYA01_13730).
* 2,3,4,5-Tetrahydrodipicolinate <=> (2S,4S)-4-Hydroxy-2,3,4,5-tetrahydrodipicolinate. 2,3,4,5-Tetrahydrodipicolinate + NADP+ + H2O <=> (2S,4S)-4-Hydroxy-2,3,4,5-tetrahydrodipicolinate + NADPH + H+ (R04199, EC 1.17.1.8). Catalysed by 4-hydroxy-tetrahydrodipicolinate reductase: dapB.
* N-Succinyl-LL-2,6-diaminoheptanedioate <=> N-Succinyl-2-L-amino-6-oxoheptanedioate. N-Succinyl-LL-2,6-diaminoheptanedioate + 2-Oxoglutarate <=> N-Succinyl-2-L-amino-6-oxoheptanedioate + L-Glutamate (R04475, EC 2.6.1.17). Catalysed by acetylornithine/N-succinyldiaminopimelate aminotransferase: argD (CaldiYA01_06960).
* trans-3-Chloro-2-propene-1-ol <=> trans-3-Chloroallyl aldehyde. trans-3-Chloro-2-propene-1-ol + NAD+ <=> trans-3-Chloroallyl aldehyde + NADH + H+ (R05233, EC 1.1.1.1). Catalysed by alcohol dehydrogenase: CaldiYA01_03630.
* cis-3-Chloro-2-propene-1-ol <=> cis-3-Chloroallyl aldehyde. cis-3-Chloro-2-propene-1-ol + NAD+ <=> cis-3-Chloroallyl aldehyde + NADH + H+ (R05234, EC 1.1.1.1). Catalysed by alcohol dehydrogenase: CaldiYA01_03630.
* D-Mannonate <=> 2-Dehydro-3-deoxy-D-gluconate. D-Mannonate <=> 2-Dehydro-3-deoxy-D-gluconate + H2O (R05606, EC 4.2.1.8). Catalysed by mannonate dehydratase: uxuA (CaldiYA01_16160).
* 1-Hydroxymethylnaphthalene <=> 1-Naphthaldehyde. 1-Hydroxymethylnaphthalene + NAD+ <=> 1-Naphthaldehyde + NADH + H+ (R06917, EC 1.1.1.1). Catalysed by alcohol dehydrogenase: CaldiYA01_03630.
* (2-Naphthyl)methanol <=> 2-Naphthaldehyde. (2-Naphthyl)methanol + NAD+ <=> 2-Naphthaldehyde + NADH + H+ (R06927, EC 1.1.1.1). Catalysed by alcohol dehydrogenase: CaldiYA01_03630.
* 2,4-Diamino-6-nitrotoluene <=> 2,4-Diamino-6-hydroxylaminotoluene (R08034, EC 1.2.7.1). Catalysed by pyruvate ferredoxin oxidoreductase alpha subunit: CaldiYA01_08310, CaldiYA01_15970; pyruvate ferredoxin oxidoreductase beta subunit: CaldiYA01_15960; pyruvate ferredoxin oxidoreductase delta subunit: porD; pyruvate ferredoxin oxidoreductase gamma subunit: CaldiYA01_08300, CaldiYA01_15990; anaerobic carbon-monoxide dehydrogenase iron sulfur subunit: CaldiYA01_01650, CaldiYA01_16520.
* 1D-chiro-Inositol <=> 1-Keto-D-chiro-inositol. 1D-chiro-Inositol + NAD+ <=> 1-Keto-D-chiro-inositol + NADH + H+ (R09951, EC 1.1.1.369). Catalysed by myo-inositol 2-dehydrogenase / D-chiro-inositol 1-dehydrogenase: CaldiYA01_01420.

## Other genes on the map
* kduI (CaldiYA01_01220): 4-deoxy-L-threo-5-hexosulose-uronate ketol-isomerase [K01815; EC 5.3.1.17]

The pathway described above: Microbial metabolism in diverse environments - Anaerocellum diazotrophicum
KEGG pathway cdia01120
Class: Pathway map

## Modules complete in this genome
* Pentose phosphate pathway, non-oxidative phase, fructose-6P => ribose-5P (M00007)
* Phosphate acetyltransferase-acetate kinase pathway, acetyl-CoA => acetate (M00579)
* Nitrogen fixation, nitrogen => ammonia (M00175)
